Pentose phosphate pathway in Rickettsia akari (strain Hartford)
Subsystem of Path2Models BMID000000141978, a genome-scale metabolic model of Rickettsia akari (strain Hartford). It holds 2 reactions and 2 genes.
The model assigns no subsystems; reactions are grouped by the KEGG pathway of their KEGG reaction, so a group may be only a fragment of its pathway. Arrows are two-way because the pipeline did not curate directions.

1. ATP:D-ribose-5-phosphate diphosphotransferase (MNXR55861_i), EC 2.7.6.1
   H(+) + AMP + 5-phosphoribosyl diphosphate <-> ATP + D-ribose 5-phosphate  (intracellular)
   Genes: A1C_00715
   KEGG R01049

2. D-ribose-5-phosphate aldose-ketose-isomerase (MNXR55894_i), EC 5.3.1.20, 5.3.1.6
   D-ribulose 5-phosphate(2-) <-> D-ribose 5-phosphate  (intracellular)
   Genes: A1C_02230
   KEGG R01056